iMM904 (bheavner/yeast_models): Reactions with no subsystem
Organism: Saccharomyces cerevisiae S288C
1 reaction.

- 1.1348 1 3 beta D Glucan + 0.4588 L Alanine + 0.046 AMP + 0.1607 L Arginine + 0.1017 L Asparagine + 0.2975 L Aspartate + 59.276 ATP + 0.0447 CMP + 0.0066 L Cysteine + 0.0036 dAMP + 0.0024 dCMP + 0.0024 dGMP + 0.0036 dTMP + 0.0007 Ergosterol + 0.1054 L Glutamine + 0.3018 L Glutamate + 0.2904 Glycine + 0.5185 glycogen + 0.046 GMP + 59.276 H2O + 0.0663 L Histidine + 0.1927 L Isoleucine + 0.2964 L Leucine + 0.2862 L Lysine + 0.8079 Mannan + 0.0507 L Methionine + 6e-06 Phosphatidate yeast specific + 6e-05 Phosphatidylcholine yeast specific + 4.5e-05 phosphatidylethanolamine yeast specific + 0.1339 L Phenylalanine + 0.1647 L Proline + 1.7e-05 phosphatidylserine yeast specific + 5.3e-05 phosphatidyl 1D myo inositol yeast specific + 0.00099 Riboflavin + 0.1854 L Serine + 0.02 Sulfate + 0.1914 L Threonine + 0.0234 Trehalose + 6.6e-05 triglyceride yeast specific + 0.0284 L Tryptophan + 0.102 L Tyrosine + 0.0599 UMP + 0.2646 L Valine + 0.0015 zymosterol -> 59.276 ADP + 58.7 H + 59.305 Phosphate in the cytosol. biomass_SC5_notrace, no gene assigned.